One subsystem of Fusarium_vanettenii_77-13-4_GCF_000151355.1-O--120.1550486941573 (zoey-rw/soil_microbe_GEMs), a genome-scale metabolic model of Fusarium vanettenii: 4 reactions and 4 genes.
The model file names no subsystems; reactions are grouped by the subsystem or pathway that their identifiers have in BiGG, VMH, KEGG or MetaCyc, so a group may be only a fragment of its pathway.

1. (S)-malate:NAD+ oxidoreductase (1.1.1.37|1.1.1.299)
   (S)-malate + NAD(1-) <-> H+ + NADH(2-) + oxaloacetate(2-)  (cytosol)
   Genes: XP_003044705.1 or XP_003041268.1 or XP_003045286.1
   KEGG R00342

2. (S)-malate:NAD+ oxidoreductase (1.1.1.37|1.1.1.299)
   (S)-malate + NAD(1-) <-> H+ + NADH(2-) + oxaloacetate(2-)  (mitochondrion)
   Genes: XP_003044705.1 or XP_003041268.1 or XP_003045286.1
   KEGG R00342

3. (S)-malate:NAD+ oxidoreductase (1.1.1.37|1.1.1.299)
   (S)-malate + NAD(1-) <-> H+ + NADH(2-) + oxaloacetate(2-)  (peroxisome)
   Genes: XP_003044705.1 or XP_003041268.1 or XP_003045286.1
   KEGG R00342

4. Complex II (1.3.5.1), EC 1.3.5.4
   ubiquinone-6 + succinate(2-) -> fumarate(2-) + ubiquinol-6  (mitochondrion)
   Genes: XP_003048721.1
   KEGG R02164

Subsystem: Citrate cycle (TCA cycle)